One subsystem of AGORA2 Escherichia coli DEC8B, a genome-scale metabolic model of Escherichia coli DEC8B, version 2.01: 11 reactions and 6 genes.

- N-Acetyl-D-galactosaminyl-1,4-beta-N-acetylneuraminyl-2,3-alpha-D- galactosyl-1,4-beta-D-glucosylceramide + H2O <-> N-acetylneuraminate + GA2 in the cytosol. N-Acetyl-D-galactosaminyl-(N-acetylneuraminyl)-D-galactosyl-D-glucosylceramide Hydrolase, encoded by WP_000871517.1.
- beta-D-Galactosyl-1,4-beta-D-glucosylceramide + N-acetylneuraminate <-> alpha-N-acetylneuraminosyl-(2->3)-beta-D-galactosyl-(1->4)-beta-D-glucosylceramide(1-) + H2O in the cytosol. (N-Acetylneuraminyl)-D-galactosyl-D-glucosylceramide hydrolase, encoded by WP_000871517.1.
- beta-D-Galactosyl-1,4-beta-D-glucosylceramide + H2O <-> D-Galactose + D-glucosyl-N-acylsphingosine in the cytosol. beta-D-Galactosyl-1,4-beta-D-glucosylceramide galactohydrolase, encoded by ECDEC8B_RS23130.
- beta-D-Galactosyl-1,4-beta-D-glucosylceramide + H2O <-> beta D-Galactose + D-glucosyl-N-acylsphingosine in the cytosol. beta-D-Galactosyl-1,4-beta-D-glucosylceramide galactohydrolase, encoded by ECDEC8B_RS23130.
- ceramide 1-phosphate(2-) + H2O -> N-acylsphingosine + phosphate in the cytosol. Phosphatidate Phosphatase (EC 3.1.3.4), encoded by WP_001344715.1.
- N-acylsphingosine + Phosphatidylcholine -> diglyceride + sphingomyelin betaine in the cytosol. Sphingomyelin Synthase (Homo Sapiens), encoded by WP_000461661.1. MetaNetX MNXR104453.
- H2O + sphingomyelin betaine -> choline phosphate(1-) + N-acylsphingosine + H+ in the cytosol. Sphingomyelin Phosphodiesterase (EC 3.1.4.12), encoded by ECDEC8B_RS01420.
- H2O + sphingosine 1-phosphate(1-) -> phosphate + sphingosine(1+) in the cytosol. Phosphatidate Phosphatase (EC 3.1.3.4), encoded by WP_001344715.1.
- N-acetylneuraminosyl-D-galactosyl-N-acetyl-D-galactosaminyl-(N-acetylneuraminosyl)-D-galactosyl-D-glucosylceramide dianion + H2O -> N-acetylneuraminate + ganglioside GM1 in the cytosol. Sialidase, Cytosol (Neu2), encoded by WP_000871517.1.
- H+ + Palmitoyl-CoA (n-C16:0CoA) + L-serine -> (2S)-1-hydroxy-3-oxooctadecan-2-aminium + CO2 + CoA in the cytosol. Serine C-Palmitoyltransferase (EC 2.3.1.50), encoded by WP_000184877.1. KEGG R01281; MetaNetX MNXR104347.
- H2O + (2S,3R)-2-azaniumyl-3-hydroxyoctadecyl phosphate -> phosphate + sphinganine(1+) in the cytosol. 3-Sn-Phosphatidate Phosphohydrolase Sphingolipid Metabolism (EC 3.1.3.4), encoded by WP_001344715.1.

Genes: WP_000871517.1, ECDEC8B_RS23130, WP_001344715.1, ECDEC8B_RS01420, WP_000184877.1, WP_000461661.1

Subsystem: Sphingolipid metabolism